Cardiolipin Biosynthesis CL(10:0/17:0/i-19:0/25:0) (SMP0178555)

Organism: Homo sapiens
Category: Metabolite Pathway / Metabolic

Description
Cardiolipin (CL) is an important component of the inner mitochondrial membrane where it constitutes about 20% of the total lipid composition. It is essential for the optimal function of numerous enzymes that are involved in mitochondrial energy metabolism (Wikipedia). Cardiolipin biosynthesis occurs mainly in the mitochondria, but there also exists an alternative synthesis route for CDP-diacylglycerol that takes place in the endoplasmic reticulum. This second route may supplement this pathway. All membrane-localized enzymes are coloured dark green in the image. First, dihydroxyacetone phosphate (or glycerone phosphate) from glycolysis is used by the cytosolic enzyme glycerol-3-phosphate dehydrogenase [NAD(+)] to synthesize sn-glycerol 3-phosphate. Second, the mitochondrial outer membrane enzyme glycerol-3-phosphate acyltransferase esterifies an acyl-group to the sn-1 position of sn-glycerol 3-phosphate to form 1-acyl-sn-glycerol 3-phosphate (lysophosphatidic acid or LPA). Third, the enzyme 1-acyl-sn-glycerol-3-phosphate acyltransferase converts LPA into phosphatidic acid (PA or 1,2-diacyl-sn-glycerol 3-phosphate) by esterifying an acyl-group to the sn-2 position of the glycerol backbone. PA is then transferred to the inner mitochondrial membrane to continue cardiolipin synthesis. Fourth, magnesium-dependent phosphatidate cytidylyltransferase catalyzes the conversion of PA into CDP-diacylglycerol. Fifth, CDP-diacylglycerol--glycerol-3-phosphate 3-phosphatidyltransferase synthesizes phosphatidylglycerophosphate (PGP). Sixth, phosphatidylglycerophosphatase and protein-tyrosine phosphatase dephosphorylates PGP to form phosphatidylglycerol (PG). Last, cardiolipin synthase catalyzes the synthesis of cardiolipin by transferring a phosphatidyl group from a second CDP-diacylglycerol to PG. It requires a divalent metal cation cofactor.

References
PMID 16678169, PMID 21173190, PMID 22409430, PMID 18238778, PMID 16460752, PMID 24549054, PMID 7772607, PMID 14702039, PMID 17974005